Urea cycle in Staphylococcus epidermidis VCU129
Subsystem of AGORA2 Staphylococcus epidermidis VCU129, a genome-scale metabolic model of Staphylococcus epidermidis VCU129, version 2.01. It holds 9 reactions and 13 genes.

- Acetyl-CoA + L-glutamate -> N-acetyl-L-glutamate(2-) + CoA + H+ in the cytosol. N-acetylglutamate synthase (EC 2.3.1.1), encoded by 904345.3.320_19_1.peg or 904345.3.320_19_1.peg.
- N(2)-acetyl-L-ornithine + H2O <-> Acetate + Ornithine in the cytosol. Acetylornithine deacetylase, reversible (EC 3.5.1.14, 3.5.1.16), encoded by 904345.3.318_8.peg or 904345.3.642_16.peg.
- L-arginine + Glycine <-> guanidinoacetic acid + Ornithine in the cytosol. Glycine Amidinotransferase, Cytosolic (EC 2.1.4.1), encoded by WP_002487553.1 or SEVCU129_RS00220.
- Carbamoyl phosphate + Ornithine <-> L-citrulline + H+ + phosphate in the cytosol. ornithine carbamoyltransferase (EC 2.1.3.3), encoded by 904345.3.108_21.peg or 904345.3.986_21.peg.
- L-citrulline + H2O + 2 H+ -> CO2 + Ammonium + Ornithine in the cytosol. L Citrulline N5 carbamoyldihydrolase, encoded by SEVCU129_RS03615 or SEVCU129_RS04250 or WP_002491543.1.
- H+ + Ornithine -> CO2 + Putrescine in the cytosol. Ornithine Decarboxylase (EC 4.1.1.17), encoded by SEVCU129_RS10285 or WP_002490972.1.
- S-Adenosylmethioninamine + Putrescine -> 5-Methylthioadenosine + H+ + Spermidine in the cytosol. Spermidine Synthase (EC 2.5.1.16), no gene assigned.
- 2-acetamido-5-oxopentanoate + NADP+ + phosphate <-> N-acetyl-L-gamma-glutamyl phosphate(3-) + H+ + NADPH in the cytosol. N-acetyl-g-glutamyl-phosphate reductase (EC 1.2.1.38), encoded by 904345.3.319_5.peg.
- L-Glutamate 5-semialdehyde -> 1-Pyrroline-5-carboxylate + H2O + H+ in the cytosol. L-Glutamate 5-Semialdehyde Dehydratase (Spontaneous), no gene assigned.

Genes: 904345.3.320_19_1.peg, 904345.3.318_8.peg, 904345.3.642_16.peg, 904345.3.319_5.peg, SEVCU129_RS03615, SEVCU129_RS04250, WP_002491543.1, WP_002487553.1, SEVCU129_RS00220, 904345.3.108_21.peg, 904345.3.986_21.peg, SEVCU129_RS10285, WP_002490972.1